Propanoate metabolism in Anaerostipes hadrus 1 (metagenomic species pangenome msp_0107)
Subsystem of Gut microbiome atlas model msp_0107, a genome-scale metabolic model of Anaerostipes hadrus 1 (metagenomic species pangenome msp_0107). It holds 13 reactions.
The model file names no subsystems; reactions are grouped by the subsystem or pathway that their identifiers have in BiGG, VMH, KEGG or MetaCyc, so a group may be only a fragment of its pathway.

1. Malonyl-CoA:pyruvate carboxyltransferase (rxn00258), EC 2.1.3.1
   Pyruvate + Malonyl-CoA ⇌ Acetyl-CoA + Oxaloacetate  (cytosol)

2. Acetoacetyl-CoA:acetate CoA-transferase (rxn00990), EC 2.8.3.8
   Acetate + Acetoacetyl-CoA ⇌ Acetyl-CoA + Acetoacetate  (cytosol)

3. 2-Hydroxybutyrate:NAD+ oxidoreductase (rxn00741), EC 1.1.1.27
   NADH + H+ + 2-Oxobutyrate → NAD + 2-Hydroxybutyrate  (cytosol)

4. Glycerone-phosphate phospho-lyase (rxn00748), EC 4.2.3.3
   Glycerone-phosphate → Phosphate + H+ + 2-Oxopropanal  (cytosol)

5. Propane-1,2-diol:NAD+ oxidoreductase (rxn01615), EC 1.1.1.77
   NADH + H+ + L-Lactaldehyde → NAD + 1,2-Propanediol  (cytosol)

6. Propane-1,3-diol:NAD+ 1-oxidoreductase (rxn01710), EC 1.1.1.202
   NADH + H+ + Propanal → NAD + Optal  (cytosol)

7. Lactoyl-CoA hydro-lyase (rxn02123), EC 4.2.1.54
   Lactoyl-CoA ⇌ H2O + Acrylyl-CoA  (cytosol)

8. Propanoyl-CoA:(acceptor) 2,3-oxidoreductase (rxn06691), EC 1.3.99.3
   Propionyl-CoA + Electron-transferring flavoprotein ⇌ Acrylyl-CoA + Reduced electron-transferring flavoprotein  (cytosol)

9. Acetyl-CoA:formate C-acetyltransferase (rxn04794), EC 2.3.1.54
   CoA + 2-Oxobutyrate → Formate + Propionyl-CoA  (cytosol)

10. acetyl-CoA:phosphate acetyltransferase (rxn00670), EC 2.3.1.8
   Phosphate + H+ + Propionyl-CoA ⇌ CoA + Propionyl phosphate  (cytosol)

11. ATP:acetate phosphotransferase (rxn00985), EC 2.7.2.1, 2.7.2.15
   ADP + Propionyl phosphate → ATP + H+ + Propionate  (cytosol)

12. Acetyl-CoA:propanoate CoA-transferase (rxn01056), EC 2.8.3.1
   Propionate + Lactoyl-CoA ⇌ Propionyl-CoA + L-Lactate  (cytosol)

13. 2-oxobutanoate:ferredoxin 2-oxidoreductase (CoA-propanoylating) (rxn14178), EC 1.2.7.1, 1.2.7.2
   CoA + 2-Oxobutyrate + 2 Oxidizedferredoxin ⇌ CO2 + 2 H+ + Propionyl-CoA + 2 Reducedferredoxin  (cytosol)